One subsystem of KBase model GCF_000626675.1, a genome-scale metabolic model of Corynebacterium glyciniphilum AJ 3170: 8 reactions and 9 genes.
The model file names no subsystems; reactions are grouped by the subsystem or pathway that their identifiers have in BiGG, VMH, KEGG or MetaCyc, so a group may be only a fragment of its pathway.

- H2O + Acetyl-CoA + 3-Methyl-2-oxobutanoate -> CoA + H+ + 2-Isopropylmalate in the cytosol. acetyl-CoA:3-methyl-2-oxobutanoate C-acetyltransferase (thioester-hydrolysing, carboxymethyl-forming) (EC 2.3.3.13, 4.1.3.12), encoded by CGLY_RS02575 and CGLY_RS05885.
- 2-Isopropylmalate <-> H2O + 2-Isopropylmaleate in the cytosol. 2-Isopropylmalate hydro-lyase (EC 4.2.1.33), encoded by CGLY_RS07145 or CGLY_RS07140 or (CGLY_RS07145 and CGLY_RS07140).
- 3-Isopropylmalate <-> H2O + 2-Isopropylmaleate in the cytosol. 3-Isopropylmalate hydro-lyase (EC 4.2.1.33), encoded by CGLY_RS07145 or CGLY_RS07140 or (CGLY_RS07145 and CGLY_RS07140).
- 2-Aceto-2-hydroxybutanoate <-> (R)-3-Hydroxy-3-methyl-2-oxopentanoate in the cytosol. (S)-2-Aceto-2-hydroxybutanoate:NADP+ oxidoreductase (isomerizing) (EC 1.1.1.86, 5.4.99.3), encoded by CGLY_RS07000.
- NADP + 2,3-Dihydroxy-3-methylvalerate <-> NADPH + H+ + (R)-3-Hydroxy-3-methyl-2-oxopentanoate in the cytosol. (R)-2,3-Dihydroxy-3-methylpentanoate:NADP+ oxidoreductase (isomerizing) (EC 1.1.1.86), encoded by CGLY_RS07000.
- NAD + 3-Isopropylmalate <-> NADH + H+ + 2-isopropyl-3-oxosuccinate in the cytosol. 3-Isopropylmalate:NAD+ oxidoreductase (EC 1.1.1.85), encoded by CGLY_RS07035 and CGLY_RS09465.
- 2,3-Dihydroxy-3-methylvalerate -> H2O + 3MOP in the cytosol. (R)-2,3-Dihydroxy-3-methylpentanoate hydro-lyase (EC 4.2.1.9), encoded by CGLY_RS06975 and CGLY_RS05330.
- NADP + 2,3-Dihydroxy-isovalerate <-> NADPH + H+ + 2-Oxo-3-hydroxyisovalerate in the cytosol. (R)-2,3-Dihydroxy-3-methylbutanoate:NADP+ oxidoreductase (isomerizing) (EC 1.1.1.86), encoded by CGLY_RS07000.

Genes: CGLY_RS02575, CGLY_RS05885, CGLY_RS07000, CGLY_RS07145, CGLY_RS07140, CGLY_RS07035, CGLY_RS09465, CGLY_RS06975, CGLY_RS05330

Subsystem: Valine, leucine and isoleucine biosynthesis